One subsystem of AGORA2 Enterococcus faecium E1627, a genome-scale metabolic model of Enterococcus faecium E1627, version 2.01: 25 reactions and 23 genes.

reaction | equation | compartment | EC | gene rule | PMID
Deoxyribokinase | ATP + 2-deoxy-D-ribose => 2-deoxy-D-ribose 5-phosphate(2-) + ADP + H+ | cytosol | 2.7.1.15 | OIS_RS12660 | -
2-Deoxy-D-ribose-5-phosphate acetaldehyde-lyase | 2-deoxy-D-ribose 5-phosphate(2-) <=> Acetaldehyde + Glyceraldehyde 3-phosphate | cytosol | 4.1.2.4 | OIS_RS14440 | -
2-dehydro-3-deoxy-D-gluconate-6-phosphate | 2-Dehydro-3-deoxy-D-gluconate 6-phosphate <=> Glyceraldehyde 3-phosphate + Pyruvate | cytosol | 4.1.2.14 | 1138908.3.1510_1.peg | -
Transaldolase | Glyceraldehyde 3-phosphate + Sedoheptulose 7-phosphate <=> D-Erythrose 4-phosphate + D-Fructose 6-phosphate | cytosol | 2.2.1.2 | 1138908.3.519_41.peg | -
Sedoheptulose 1,7-bisphosphate D-glyceraldehyde-3-phosphate-lyase | Sedoheptulose 1,7-bisphosphate <=> Dihydroxyacetone phosphate + D-Erythrose 4-phosphate | cytosol | 4.1.2.13 | OIS_RS13050 or OIS_RS17130 | -
Transketolase | D-Erythrose 4-phosphate + D-xylulose 5-phosphate(2-) <=> D-Fructose 6-phosphate + Glyceraldehyde 3-phosphate | cytosol | 2.2.1.1 | 1138908.3.320_42.peg | -
Transketolase | alpha-D-Ribose 5-phosphate + D-xylulose 5-phosphate(2-) <=> Glyceraldehyde 3-phosphate + Sedoheptulose 7-phosphate | cytosol | 2.2.1.1 | 1138908.3.320_42.peg | -
ATPSedoheptulose 7-phosphate 1-phosphotransferase | ATP + Sedoheptulose 7-phosphate => ADP + H+ + Sedoheptulose 1,7-bisphosphate | cytosol | 2.7.1.11 | OIS_RS16135 | -
2-Deoxy-D-Ribose 1-Phosphate 1, 5-Phosphomutase Ec:5.4.2.7 | 2-Deoxy-D-ribose 1-phosphate <=> 2-deoxy-D-ribose 5-phosphate(2-) | cytosol | 5.4.2.7 | OIS_RS14410 | -
beta-D-Glucose-6-phosphateNADP+ 1-oxoreductase | beta-D-glucose 6-phosphate + NADP+ <=> 6-phospho-D-glucono-1,5-lactone + H+ + NADPH | cytosol | 1.1.1.49 | 1138908.3.2138_46.peg | -
6-Phosphogluconolactonase | 6-phospho-D-glucono-1,5-lactone + H2O => 6-Phospho-D-gluconate + H+ | cytosol | 3.1.1.31 | 1138908.3.1894_32.peg | -
Phosphogluconate Dehydrogenase | 6-Phospho-D-gluconate + NADP+ => CO2 + NADPH + D-ribulose 5-phosphate(2-) | cytosol | 1.1.1.351, 1.1.1.44 | 1138908.3.2019_18.peg or 1138908.3.506_18.peg | -
Ribulose 5-Phosphate 3-Epimerase | D-ribulose 5-phosphate(2-) <=> D-xylulose 5-phosphate(2-) | cytosol | 5.1.3.1 | OIS_RS18055 | -
D-Xylulose 5-phosphate D-glyceraldehyde-3-phosphate-lyase | phosphate + D-xylulose 5-phosphate(2-) => Acetyl phosphate + Glyceraldehyde 3-phosphate + H2O | cytosol | 4.1.2.22 | OIS_RS09230 | -
Ribose-5-Phosphate Isomerase | alpha-D-Ribose 5-phosphate <=> D-ribulose 5-phosphate(2-) | cytosol | 5.3.1.6 | 1138908.3.1677_39.peg | -
glucose 6-phosphate dehydrogenase | D-Glucose 6-phosphate + NADP+ => 6-phospho-D-glucono-1,5-lactone + H+ + NADPH | cytosol | - | 1138908.3.2138_46.peg | -
gluconokinase | ATP + D-gluconate => 6-Phospho-D-gluconate + ADP + H+ | cytosol | 2.7.1.12 | OIS_RS17645 | -
beta-D-Glucose:NAD+ 1-oxoreductase | beta D-glucose + NAD+ <=> Gluconolactone + H+ + NADH | cytosol | 1.1.1.47 | 1138908.3.487_16.peg or 1138908.3.676_16.peg | -
beta-D-Glucose:NADP+ 1-oxoreductase | beta D-glucose + NADP+ <=> Gluconolactone + H+ + NADPH | cytosol | 1.1.1.47 | 1138908.3.487_16.peg or 1138908.3.676_16.peg | -
Phosphopentomutase | alpha-D-Ribose 1-phosphate <=> alpha-D-Ribose 5-phosphate | cytosol | 5.4.2.-, 5.4.2.2, 5.4.2.7 | OIS_RS14410 | -
Phosphoribosylpyrophosphate Synthetase | ATP + alpha-D-Ribose 5-phosphate <=> AMP + H+ + 5-Phospho-alpha-D-ribose 1-diphosphate | cytosol | 2.7.6.1 | OIS_RS17975 or OIS_RS12150 | -
Ribokinase | ATP + D-ribose => ADP + H+ + alpha-D-Ribose 5-phosphate | cytosol | 2.7.1.15 | OIS_RS12660 | -
D-Ribulokinase | ATP + D-ribulose => ADP + H+ + D-ribulose 5-phosphate(2-) | cytosol | 2.7.1.47 | OIS_RS15400 | -
L-ribulokinase (L-ribulose) | ATP + L-Ribulose => ADP + H+ + L-Ribulose 5-phosphate | cytosol | 2.7.1.16 | OIS_RS15400 | -
Xylulokinase | ATP + D-xylulose => ADP + H+ + D-xylulose 5-phosphate(2-) | cytosol | 2.7.1.17 | OIS_RS17725 | -

Genes: OIS_RS12660, OIS_RS14440, 1138908.3.1510_1.peg, OIS_RS13050, OIS_RS17130, 1138908.3.2138_46.peg, 1138908.3.2019_18.peg, 1138908.3.506_18.peg, OIS_RS17645, 1138908.3.487_16.peg, 1138908.3.676_16.peg, OIS_RS16135, 1138908.3.1894_32.peg, OIS_RS14410, OIS_RS17975, OIS_RS12150, OIS_RS15400, OIS_RS18055, 1138908.3.1677_39.peg, 1138908.3.519_41.peg, 1138908.3.320_42.peg, OIS_RS09230, OIS_RS17725

Subsystem: Pentose phosphate pathway